One subsystem of KBase model GCF_000550805.1, a genome-scale metabolic model of Corynebacterium vitaeruminis DSM 20294: 10 reactions.
The model file names no subsystems; reactions are grouped by the subsystem or pathway that their identifiers have in BiGG, VMH, KEGG or MetaCyc, so a group may be only a fragment of its pathway.

1. LPS heptose kinase I (LPS core synthesis)
   ATP + heptosyl-heptosyl-kdo2-lipidA → ADP + 4 H+ + phospho-heptosyl-heptosyl-kdo2-lipidA  (cytosol)

2. heptosyltransferase III (LPS core synthesis)
   ADP-L-glycero-D-manno-heptose + phospho-heptosyl-heptosyl-kdo2-lipidA → ADP + heptosyl-phospho-heptosyl-heptosyl-kdo2-lipidA  (cytosol)

3. LPS heptose kinase II (LPS core synthesis)
   ATP + heptosyl-phospho-heptosyl-heptosyl-kdo2-lipidA → ADP + H+ + phospho-heptosyl-phospho-heptosyl-heptosyl-kdo2-lipidA  (cytosol)

4. 3-deoxy-D-manno-octulosonic acid transferase III (LPS core biosynthesis)
   CMP-KDO + phospho-heptosyl-phospho-heptosyl-heptosyl-kdo2-lipidA → CMP + H+ + kdo-phospho-heptosyl-phospho-heptosyl-heptosyl-kdo2-lipidA  (cytosol)

5. rhamnosyltransferase I (LPS core biosynthesis)
   4 H+ + dTDP-rhamnose + kdo-phospho-heptosyl-phospho-heptosyl-heptosyl-kdo2-lipidA → dTDP + inner core oligosaccharide lipid A  (cytosol)

6. glucosyltransferase I (LPS core synthesis)
   UDP-glucose + inner core oligosaccharide lipid A → UDP + 4 H+ + glucosyl-inner core oligosaccharide lipid A  (cytosol)

7. galactosyltransferase I (LPS core synthesis)
   UDP-glucose + glucosyl-inner core oligosaccharide lipid A → UDP + galactosyl-glucosyl-inner core oligosaccharide lipid A  (cytosol)

8. glucosyltransferase II (LPS core synthesis)
   UDP-glucose + galactosyl-glucosyl-inner core oligosaccharide lipid A → UDP + glucosyl-galactosyl-glucosyl-inner core oligosaccharide lipid A  (cytosol)

9. glucosyltransferase III (LPS core synthesis)
   UDP-glucose + glucosyl-galactosyl-glucosyl-inner core oligosaccharide lipid A → UDP + glucosyl-glucosyl-galactosyl-glucosyl-inner core oligosaccharide lipid A  (cytosol)

10. heptosyltransferase IV (LPS core synthesis)
   ADP-L-glycero-D-manno-heptose + glucosyl-glucosyl-galactosyl-glucosyl-inner core oligosaccharide lipid A → ADP + core oligosaccharide lipid A  (cytosol)

Subsystem: Lipopolysaccharide Biosynthesis / Recycling